Cholesterol metabolism in Helicobacter pylori Hp P 16
Subsystem of AGORA2 Helicobacter pylori Hp P 16, a genome-scale metabolic model of Helicobacter pylori Hp P 16, version 2.01. It holds 4 reactions and 3 genes.
Reactions are grouped by the subsystem they have in other AGORA2 strains.

- Dimethylallyl diphosphate + Isopentenyl diphosphate → Geranyl diphosphate + Diphosphate in the cytoplasm. Dimethylallyltranstransferase (EC 2.5.1.1), encoded by unknown gene and AYS05_RS02810 and unknown genes.
- Geranyl diphosphate + Isopentenyl diphosphate → Farnesyl diphosphate + Diphosphate in the cytoplasm. Geranyltranstransferase (EC 2.5.1.10), encoded by (unknown gene and AYS05_RS02810 and unknown genes or AYS05_RS02810.
- Farnesyl diphosphate + Isopentenyl diphosphate → Diphosphate + trans,trans,cis-Geranylgeranyl diphosphate in the cytoplasm. Farnesyltranstransferase (Trans, Trans, Cis-Geranylgeranyl Diphosphate-Generating) (EC 2.5.1.-), encoded by AYS05_RS05545.
- H+ + NADH + O2 + squalene → (S)-2,3-epoxysqualene + H2O + NAD+ in the cytoplasm. Squalene epoxidase (nad[c]), encoded by WP_000494638.1.